GDP-mannose biosynthesis in an organism or community that the file does not name
Subsystem of Faecimonas_gallistercoris_corn_gapFilled_adapted (ParkinsonLab/Chicken_microbiome), a genome-scale metabolic model of an organism or community that the file does not name. It holds 5 reactions and 2 genes.

1. D-glucose-6-phosphate aldose-ketose-isomerase, EC 5.3.1.9
   D-glucose-6-phosphate <-> D-fructose-6-phosphate  (cytosol)
   Genes: k141_371_43984_45051

2. beta-D-Glucose 6-phosphate ketol-isomerase, EC 5.3.1.9
   beta-D-Glucose 6-phosphate <-> D-fructose-6-phosphate  (cytosol)
   Genes: k141_371_43984_45051

3. D-Mannose 6-phosphate 1,6-phosphomutase, EC 5.4.2.8, 2.7.5.7
   D-mannose-6-phosphate <-> D-Mannose1-phosphate  (cytosol)
   Genes: k141_339_4904_6241

4. alpha-D-Glucose 6-phosphate ketol-isomerase, EC 5.3.1.9
   D-glucose-6-phosphate <-> beta-D-Glucose 6-phosphate  (cytosol)
   Genes: k141_371_43984_45051

5. alpha-D-Glucose 6-phosphate ketol-isomerase, EC 5.3.1.9
   6-O-phosphonato-alpha-D-glucopyranose <-> 6-O-phosphonato-beta-D-fructofuranose  (cytosol)
   Genes: k141_371_43984_45051

Genes: k141_371_43984_45051, k141_339_4904_6241